Cardiolipin Biosynthesis CL(22:5(4Z,7Z,10Z,13Z,16Z)/16:1(9Z)/22:5(4Z,7Z,10Z,13Z,16Z)/18:1(9Z)) (SMP0080045, PW081061)

Organism: Bos taurus
Category: Metabolic

Reactions:
1. NADH + Dihydroxyacetone phosphate + Hydrogen Ion => NAD + Glycerol 3-phosphate; catalyst: Glycerol-3-phosphate dehydrogenase [NAD(+)], cytoplasmic (GPD1)
2. Osbondoyl-CoA + Glycerol 3-phosphate => Coenzyme A + LPA(22:5(4Z,7Z,10Z,13Z,16Z)/0:0); catalyst: Dihydroxyacetone phosphate acyltransferase (GNPAT)
3. LPA(22:5(4Z,7Z,10Z,13Z,16Z)/0:0) + Palmitoleyl-CoA => Coenzyme A + PA(22:5(4Z,7Z,10Z,13Z,16Z)/16:1(9Z)); catalyst: 1-acyl-sn-glycerol-3-phosphate acyltransferase delta (AGPAT4)
4. Transport: PA(22:5(4Z,7Z,10Z,13Z,16Z)/16:1(9Z)) [Mitochondrial Outer Membrane] => PA(22:5(4Z,7Z,10Z,13Z,16Z)/16:1(9Z)) [Mitochondrial Inner Membrane]
5. Cytidine triphosphate + PA(22:5(4Z,7Z,10Z,13Z,16Z)/16:1(9Z)) => CDP-DG(22:5(4Z,7Z,10Z,13Z,16Z)/16:1(9Z)) + Pyrophosphate; catalyst: Phosphatidate cytidylyltransferase 2 (CDS2); EC 2.7.7.41
6. CDP-DG(22:5(4Z,7Z,10Z,13Z,16Z)/16:1(9Z)) + Glycerol 3-phosphate => Cytidine monophosphate + PGP(22:5(4Z,7Z,10Z,13Z,16Z)/16:1(9Z)); catalyst: CDP-diacylglycerol--glycerol-3-phosphate 3-phosphatidyltransferase, mitochondrial (PGS1); EC 2.7.8.5
7. Water + PGP(22:5(4Z,7Z,10Z,13Z,16Z)/16:1(9Z)) => PG(22:5(4Z,7Z,10Z,13Z,16Z)/16:1(9Z)) + Phosphate; catalyst: Protein tyrosine phosphatase, mitochondrial 1 (PTPMT1)
8. CDP-DG(22:5(4Z,7Z,10Z,13Z,16Z)/18:1(9Z)) + PG(22:5(4Z,7Z,10Z,13Z,16Z)/16:1(9Z)) => Cytidine monophosphate + CL(22:5(4Z,7Z,10Z,13Z,16Z)/16:1(9Z)/22:5(4Z,7Z,10Z,13Z,16Z)/18:1(9Z)); catalyst: CRLS1 protein (CRLS1)

Linked pathways:
Glycolysis via Dihydroxyacetone phosphate

Proteins:
Glycerol-3-phosphate dehydrogenase [NAD(+)], cytoplasmic (GPD1, Q5EA88); Phosphatidate cytidylyltransferase 2 (CDS2, A0JNC1); Dihydroxyacetone phosphate acyltransferase (GNPAT, A4IF87); CDP-diacylglycerol--glycerol-3-phosphate 3-phosphatidyltransferase, mitochondrial (PGS1, Q2KJ28); CRLS1 protein (CRLS1, A5PJS7); Protein tyrosine phosphatase, mitochondrial 1 (PTPMT1, Q2NKZ7); 1-acyl-sn-glycerol-3-phosphate acyltransferase delta (AGPAT4, Q5E9R2)

Metabolites:
CDP-DG(22:5(4Z,7Z,10Z,13Z,16Z)/16:1(9Z)); CDP-DG(22:5(4Z,7Z,10Z,13Z,16Z)/18:1(9Z)); CL(22:5(4Z,7Z,10Z,13Z,16Z)/16:1(9Z)/22:5(4Z,7Z,10Z,13Z,16Z)/18:1(9Z)); Coenzyme A; Cytidine monophosphate; Cytidine triphosphate; Dihydroxyacetone phosphate; Glycerol 3-phosphate; Hydrogen Ion; LPA(22:5(4Z,7Z,10Z,13Z,16Z)/0:0); NAD; NADH; Osbondoyl-CoA; PA(22:5(4Z,7Z,10Z,13Z,16Z)/16:1(9Z)); PG(22:5(4Z,7Z,10Z,13Z,16Z)/16:1(9Z)); PGP(22:5(4Z,7Z,10Z,13Z,16Z)/16:1(9Z)); Palmitoleyl-CoA; Phosphate; Pyrophosphate; Water

Summary:
Cardiolipin (CL) is an important component of the inner mitochondrial membrane where it constitutes about 20% of the total lipid composition. It is essential for the optimal function of numerous enzymes that are involved in mitochondrial energy metabolism. (Wikipedia) Cardiolipin biosynthesis occurs mainly in the mitochondria, but there also exists an alternative synthesis route for CDP-diacylglycerol that takes place in the endoplasmic reticulum. This second route may supplement this pathway. All membrane-localized enzymes are coloured dark green in the image. First, dihydroxyacetone phosphate (or glycerone phosphate) from glycolysis is used by the cytosolic enzyme glycerol-3-phosphate dehydrogenase [NAD(+)] to synthesize sn-glycerol 3-phosphate. Second, the mitochondrial outer membrane enzyme glycerol-3-phosphate acyltransferase esterifies an acyl-group to the sn-1 position of sn-glycerol 3-phosphate to form 1-acyl-sn-glycerol 3-phosphate (lysophosphatidic acid or LPA). Third, the enzyme 1-acyl-sn-glycerol-3-phosphate acyltransferase converts LPA into phosphatidic acid (PA or 1,2-diacyl-sn-glycerol 3-phosphate) by esterifying an acyl-group to the sn-2 position of the glycerol backbone. PA is then transferred to the inner mitochondrial membrane to continue cardiolipin synthesis. Fourth, magnesium-dependent phosphatidate cytidylyltransferase catalyzes the conversion of PA into CDP-diacylglycerol. Fifth, CDP-diacylglycerol--glycerol-3-phosphate 3-phosphatidyltransferase synthesizes phosphatidylglycerophosphate (PGP). Sixth, phosphatidylglycerophosphatase and protein-tyrosine phosphatase dephosphorylates PGP to form phosphatidylglycerol (PG). Last, cardiolipin synthase catalyzes the synthesis of cardiolipin by transferring a phosphatidyl group from a second CDP-diacylglycerol to PG. It requires a divalent metal cation cofactor.